# Pentose phosphate pathway - Sulfitobacter sp. OXR-159
KEGG pathway sulq00030
Organism: Sulfitobacter sp. OXR-159 (Prokaryotes > Bacteria > Alphaproteobacteria > Sulfitobacter)
Projected from a reference pathway through KEGG orthologs, so not all of it need apply to this organism.
Only part of this genome's gene assignments is listed here.
Class: Metabolism > Carbohydrate metabolism

The pentose phosphate pathway is a process of glucose turnover that produces NADPH as reducing equivalents and pentoses as essential parts of nucleotides. There are two different phases in the pathway. One is irreversible oxidative phase in which glucose-6P is converted to ribulose-5P by oxidative decarboxylation, and NADPH is generated. The other is reversible non-oxidative phase in which phosphorylated sugars are interconverted to generate xylulose-5P, ribulose-5P, and ribose-5P. Phosphoribosyl pyrophosphate (PRPP) formed from ribose-5P is an activated compound used in the biosynthesis of histidine and purine/pyrimidine nucleotides. This pathway map also shows the Entner-Doudoroff pathway where 6-P-gluconate is dehydrated and then cleaved into pyruvate and glyceraldehyde-3P.

Reactions
- D-Ribulose 5-phosphate <=> D-Ribose 5-phosphate. D-Ribose 5-phosphate <=> D-Ribulose 5-phosphate (R01056, EC 5.3.1.6). Catalysed by ribose 5-phosphate isomerase A: rpiA (T8A63_05325).
- Sedoheptulose 7-phosphate + D-Glyceraldehyde 3-phosphate <=> D-Erythrose 4-phosphate + D-Fructose 6-phosphate (R08575, EC 2.2.1.2). Catalysed by transaldolase: fsa (T8A63_03870).
- 2-Dehydro-3-deoxy-6-phospho-D-gluconate <=> D-Glyceraldehyde 3-phosphate + Pyruvate (R05605, EC 4.1.2.14). Catalysed by 2-dehydro-3-deoxyphosphogluconate aldolase / (4S)-4-hydroxy-2-oxoglutarate aldolase: eda (T8A63_15505).
- D-Fructose 1,6-bisphosphate => D-Fructose 6-phosphate. D-Fructose 1,6-bisphosphate + H2O <=> D-Fructose 6-phosphate + Orthophosphate (R00762, EC 3.1.3.11). Catalysed by fructose-1,6-bisphosphatase II / sedoheptulose-1,7-bisphosphatase: glpX (T8A63_05290).
